Pantothenate and CoA biosynthesis in Homo sapiens
Subsystem of blankName (saracardoso/Metabolic_Models), a genome-scale metabolic model of Homo sapiens. It holds 19 reactions and 15 genes.

- ATP + pantetheine => ADP + H+ + phosphopantetheine in the mitochondria. MAR04715 (EC 2.7.1.33, 2.7.1.34), encoded by PANK3 or PANK2 or PANK1 or PANK4. PMID 13163064, 15105273, 15659606. KEGG R02971; MetaNetX MNXR95885. Closed in the default model.
- ATP + H+ + phosphopantetheine => dephospho-CoA + PPi in the mitochondria. MAR04734 (EC 2.7.7.3), encoded by COASY. PMID 11923312, 11994049, 13163064, 15893380. KEGG R03035; MetaNetX MNXR95892.
- ATP + dephospho-CoA => ADP + CoA + H+ in the mitochondria. MAR04058 (EC 2.7.1.24), encoded by COASY. PMID 11923312, 11994049, 13163064, 15893380. KEGG R00130; MetaNetX MNXR97762.
- (R)-4-phosphopantothenoyl-cysteine + ADP + H+ <=> ATP + N-pantothenoylcysteine in the mitochondria. MAR04731 (EC 2.7.1.33), encoded by PANK3 or PANK2 or PANK1 or PANK4. PMID 10625688, 13630913, 15105273, 15659606, 16040613. KEGG R04391; MetaNetX MNXR95866.
- (R)-4-phosphopantothenoyl-cysteine + H+ => CO2 + phosphopantetheine in the mitochondria. MAR04733 (EC 4.1.1.36), encoded by PPCDC. PMID 11923312, 13630913, 15893380, 4459135, 6061681. Rhea 16794, 16793; KEGG R03269; MetaNetX MNXR103098.
- CoA + H2O => dephospho-CoA + Pi in the lysosome. MAR07731 (EC 3.1.3.2), encoded by ACP2. MetaNetX MNXR101016.
- ATP + dephospho-CoA => ADP + CoA + H+ in the cytosol. MAR03871 (EC 2.7.1.24), encoded by COASY. PMID 11923312, 11994049, 13163064, 15893380. KEGG R00130; MetaNetX MNXR97762.
- [ACP] + H2O => apo-[ACP] + H+ + phosphopantetheine in the cytosol. MAR04498 (EC 3.1.4.14), no gene assigned. PMID 220505, 5671058. KEGG R01623; MetaNetX MNXR107094, MNXR95411.
- apo-[ACP] + CoA => [ACP] + H+ + PAP in the cytosol. MAR04500 (EC 2.7.8.-), encoded by AASDHPPT. PMID 12815048, 4561013. KEGG R01625; MetaNetX MNXR107095, MNXR95403.
- ATP + H+ + phosphopantetheine <=> dephospho-CoA + PPi in the cytosol. MAR04727 (EC 2.7.7.3), encoded by COASY. PMID 11923312, 11994049, 13163064, 15893380. KEGG R03035; MetaNetX MNXR95892.
- dephospho-CoA + H2O => AMP + 2 H+ + phosphopantetheine in the cytosol. MAR04732 (EC 3.6.1.9), encoded by ENPP3 or ENPP1. PMID 11579996, 11946484. KEGG R03036; MetaNetX MNXR97763. Closed in the default model.
- H2O + phosphopantetheine => pantetheine + Pi in the cytosol. MAR08792, no gene assigned. KEGG R10748; MetaNetX MNXR102343. Closed in the default model.
- ATP + pantetheine => ADP + H+ + phosphopantetheine in the cytosol. MAR04714 (EC 2.7.1.33, 2.7.1.34), encoded by PANK3 or PANK2 or PANK1 or PANK4. PMID 13163064, 15105273, 15659606. KEGG R02971; MetaNetX MNXR95885. Closed in the default model.
- H2O + pantetheine <=> cysteamine + pantothenate in the cytosol. MAR04717 (EC 3.5.1.92), encoded by VNN1 or VNN2. PMID 13163064. KEGG R02973; MetaNetX MNXR103049.
- ATP + pantothenate => ADP + D-4-phosphopantothenate + H+ in the cytosol. MAR04718 (EC 2.7.1.33), encoded by PANK3 or PANK2 or PANK1 or PANK4. PMID 10625688, 11923312, 13630913, 15105273, 15659606, 15893380, 16040613, 17242360, 2995137, 2999132, 4337331, 7084227. KEGG R03018; MetaNetX MNXR103050.
- CTP + cysteine + D-4-phosphopantothenate => (R)-4-phosphopantothenoyl-cysteine + CMP + H+ + PPi in the cytosol. MAR04723 (EC 6.3.2.5), encoded by PPCS. PMID 11923312, 12906824, 15893380. KEGG R04231; MetaNetX MNXR103119.
- (R)-4-phosphopantothenoyl-cysteine + H+ => CO2 + phosphopantetheine in the cytosol. MAR04725 (EC 4.1.1.36), encoded by PPCDC. PMID 11923312, 13630913, 15893380, 4459135, 6061681. Rhea 16794, 16793; KEGG R03269; MetaNetX MNXR103098.
- (R)-4-phosphopantothenoyl-cysteine + ADP + H+ <=> ATP + N-pantothenoylcysteine in the cytosol. MAR04730 (EC 2.7.1.33), encoded by PANK3 or PANK2 or PANK1 or PANK4. PMID 10625688, 13630913, 15105273, 15659606, 16040613. KEGG R04391; MetaNetX MNXR95866.
- H+ + N-pantothenoylcysteine => CO2 + pantetheine in the cytosol. MAR04716 (EC 4.1.1.30), encoded by GCDH or SYCE2. PMID 13163064. KEGG R02972; MetaNetX MNXR103047.

Genes: COASY, AASDHPPT, PANK3, PANK2, PANK1, PANK4, GCDH, SYCE2, VNN1, VNN2, PPCS, PPCDC, ENPP3, ENPP1, ACP2